Threonine and Lysine Metabolism in an organism or community that the file does not name
Subsystem of target_model_Cluster30_nrps (kaist-sbml/gem), a genome-scale metabolic model of an organism or community that the file does not name. It holds 18 reactions and 57 genes.

1. 2-Oxoadipate:lipoamde 2-oxidoreductase(decarboxylating and acceptor-succinylating) (2OXOADOX)
   CoA + 2-Oxoadipate + NAD+ → NADH + CO2 + Glutaryl-CoA  (cytoplasm)
   Genes: (SAP1_RS31105 and SAP1_RS15505) or (SAP1_RS03860 and SAP1_RS37835 and SAP1_RS31105) or SAP1_RS17345 or SAP1_RS31110 or SAP1_RS03860 or SAP1_RS11350

2. glutaryl-CoA dehydrogenase (citosol) (GLUTCOADHc), EC 1.3.8.6, 1.3.99.7
   FAD + H+ + Glutaryl-CoA → FADH2 + Crotonoyl-CoA + CO2  (cytoplasm)
   Genes: SAP1_RS35640 or SAP1_RS10125 or SAP1_RS20045 or SAP1_RS04105 or SAP1_RS27290 or SAP1_RS07235 or SAP1_RS33720 or SAP1_RS27315 or SAP1_RS34005 or SAP1_RS36710 or SAP1_RS25995

3. 3-hydroxyacyl-CoA dehydratase (3-hydroxybutanoyl-CoA) (ECOAH1), EC 4.2.1.150, 4.2.1.17, 4.2.1.55
   (S)-3-Hydroxybutanoyl-CoA ⇌ H2O + Crotonoyl-CoA  (cytoplasm)
   Genes: SAP1_RS08920 or SAP1_RS22615 or SAP1_RS34750 or SAP1_RS11750 or SAP1_RS10095 or SAP1_RS14965

4. aspartate kinase (ASPK), EC 2.7.2.4
   L-Aspartate + ATP ⇌ ADP + 4-Phospho-L-aspartate  (cytoplasm)
   Genes: SAP1_RS23635

5. aspartate-semialdehyde dehydrogenase (ASAD), EC 1.2.1.11
   Phosphate + L-Aspartate 4-semialdehyde + NADP+ ⇌ NADPH + 4-Phospho-L-aspartate + H+  (cytoplasm)
   Genes: SAP1_RS23640 or SAP1_RS27920

6. homoserine dehydrogenase (NADPH) (HSDy), EC 1.1.1.3
   L-Homoserine + NADP+ ⇌ H+ + L-Aspartate 4-semialdehyde + NADPH  (cytoplasm)
   Genes: SCO0420 or SAP1_RS15205

7. dihydrodipicolinate synthase (DHDPS)
   Pyruvate + L-Aspartate 4-semialdehyde → 2 H2O + H+ + 2,3-Dihydrodipicolinate  (cytoplasm)
   Genes: SAP1_RS32830 or SAP1_RS13170 or SAP1_RS32715

8. dihydrodipicolinate reductase (NADPH) (DHDPRy), EC 1.3.1.26
   2,3-Dihydrodipicolinate + H+ + NADPH → NADP+ + 2,3,4,5-Tetrahydrodipicolinate  (cytoplasm)
   Genes: SAP1_RS13195

9. tetrahydrodipicolinate succinylase (THDPS), EC 2.3.1.117
   H2O + Succinyl-CoA + 2,3,4,5-Tetrahydrodipicolinate → N-Succinyl-2-L-amino-6-oxoheptanedioate + CoA  (cytoplasm)
   Genes: SAP1_RS32690

10. succinyldiaminopimelate transaminase (SDPTA), EC 2.6.1.17
   2-Oxoglutarate + N-Succinyl-LL-2,6-diaminoheptanedioate ⇌ N-Succinyl-2-L-amino-6-oxoheptanedioate + L-Glutamate  (cytoplasm)
   Genes: SAP1_RS11990 or SAP1_RS10325 or SAP1_RS36625 or SAP1_RS17755 or SAP1_RS13505 or SAP1_RS12905 or SAP1_RS34840 or SAP1_RS08745 or SAP1_RS32985 or SAP1_RS13645 or SAP1_RS36875

11. homoserine kinase (HSK), EC 2.7.1.39
   L-Homoserine + ATP → ADP + O-Phospho-L-homoserine + H+  (cytoplasm)
   Genes: SAP1_RS15195

12. threonine synthase (THRS), EC 4.2.3.1
   O-Phospho-L-homoserine + H2O → L-Threonine + Phosphate  (cytoplasm)
   Genes: SAP1_RS15200 or SAP1_RS20380

13. Threonine aldolase (THRAi)
   L-Threonine → Glycine + Acetaldehyde  (cytoplasm)
   Genes: SAP1_RS07935 or SAP1_RS14495 or SAP1_RS17750 or SAP1_RS15155

14. succinyl-diaminopimelate desuccinylase (SDPDS), EC 3.5.1.18
   N-Succinyl-LL-2,6-diaminoheptanedioate + H2O → LL-2,6-Diaminoheptanedioate + Succinate  (cytoplasm)
   Genes: SAP1_RS16255

15. diaminopimelate epimerase (DAPE), EC 5.1.1.7
   LL-2,6-Diaminoheptanedioate ⇌ meso-2,6-Diaminoheptanedioate  (cytoplasm)
   Genes: SAP1_RS12935

16. diaminopimelate decarboxylase (DAPDC), EC 4.1.1.20
   H+ + meso-2,6-Diaminoheptanedioate → CO2 + L-Lysine  (cytoplasm)
   Genes: SAP1_RS15210 or SAP1_RS05090

17. lysine decarboxylase (LYSDC), EC 4.1.1.18
   L-Lysine + H+ → CO2 + 1,5-Diaminopentane  (cytoplasm)
   Genes: SCO7311

18. L-allo-Threonine Aldolase (THRA2i)
   L-Allo-threonine → Acetaldehyde + Glycine  (cytoplasm)
   Genes: SAP1_RS07935 or SAP1_RS14495 or SAP1_RS17750 or SAP1_RS15155